Squalene and cholesterol synthesis in Enterococcus faecalis WH571
Subsystem of AGORA2 Enterococcus faecalis WH571, a genome-scale metabolic model of Enterococcus faecalis WH571, version 2.01. It holds 5 reactions and 5 genes.

1. Hydroxymethylglutaryl CoA synthase (HMGCOAS), EC 2.3.3.10
   CoA + H+ + Hydroxymethylglutaryl-CoA <=> Acetoacetyl-CoA + Acetyl-CoA + H2O  (cytosol)
   Genes: UE1_RS13020

2. Mevalonate Kinase (ATP) Cytosol (MEVK1c)
   ATP + (R)-mevalonate => (R)-5-phosphonatomevalonate(3-) + ADP + H+  (cytosol)
   Genes: UE1_RS10575

3. Phosphomevalonate Kinase, Cytosol (PMEVKc)
   (R)-5-phosphonatomevalonate(3-) + ATP => (R)-5-Diphosphomevalonate + ADP  (cytosol)
   Genes: UE1_RS10565

4. Diphosphomevalonate Decarboxylase, Cytosol (DPMVDc)
   (R)-5-Diphosphomevalonate + ATP => ADP + CO2 + Isopentenyl diphosphate + phosphate  (cytosol)
   Genes: UE1_RS10570

5. Isopentenyl-Diphosphate D-Isomerase (IPDDI), EC 5.3.3.2
   Isopentenyl diphosphate <=> Dimethylallyl diphosphate  (cytosol)
   Genes: UE1_RS10560

Genes: UE1_RS10570, UE1_RS13020, UE1_RS10560, UE1_RS10575, UE1_RS10565